A KEGG organism pathway
Organism: Endosymbiont of Rhynchophorus ferrugineus (Prokaryotes > Bacteria > other Gammaproteobacteria > Nardonella)
The steps and any description are KEGG's general ones. This genome's genes are matched to them by orthology.
Only part of this genome's gene assignments is listed here.

## Reactions
  L-Tyrosine => L-Tyrosyl-tRNA(Tyr). ATP + L-Tyrosine + tRNA(Tyr) <=> AMP + Diphosphate + L-Tyrosyl-tRNA(Tyr) (R02918, EC 6.1.1.1). Catalysed by tyrosyl-tRNA synthetase: tyrS (NARRFE1_01320).
  L-Arginine => L-Arginyl-tRNA(Arg). ATP + L-Arginine + tRNA(Arg) <=> AMP + Diphosphate + L-Arginyl-tRNA(Arg) (R03646, EC 6.1.1.19). Catalysed by arginyl-tRNA synthetase: argS (NARRFE1_00490).
  L-Asparagine => L-Asparaginyl-tRNA(Asn). ATP + L-Asparagine + tRNA(Asn) <=> AMP + Diphosphate + L-Asparaginyl-tRNA(Asn) (R03648, EC 6.1.1.22). Catalysed by asparaginyl-tRNA synthetase: asnS (NARRFE1_00750).
  L-Cysteine => L-Cysteinyl-tRNA(Cys). ATP + L-Cysteine + tRNA(Cys) <=> AMP + Diphosphate + L-Cysteinyl-tRNA(Cys) (R03650, EC 6.1.1.16). Catalysed by cysteinyl-tRNA synthetase: cysS (NARRFE1_00960).
  L-Glutamine => Glutaminyl-tRNA. ATP + L-Glutamine + tRNA(Gln) <=> AMP + Diphosphate + Glutaminyl-tRNA (R03652, EC 6.1.1.18). Catalysed by glutaminyl-tRNA synthetase: glnS (NARRFE1_01230).
  Glycine => Glycyl-tRNA(Gly). ATP + Glycine + tRNA(Gly) <=> AMP + Diphosphate + Glycyl-tRNA(Gly) (R03654, EC 6.1.1.14). Catalysed by glycyl-tRNA synthetase alpha chain: glyQ (NARRFE1_01970).
  L-Histidine => L-Histidyl-tRNA(His). ATP + L-Histidine + tRNA(His) <=> AMP + Diphosphate + L-Histidyl-tRNA(His) (R03655, EC 6.1.1.21). Catalysed by histidyl-tRNA synthetase: hisS (NARRFE1_01090).
  L-Isoleucine => L-Isoleucyl-tRNA(Ile). ATP + L-Isoleucine + tRNA(Ile) <=> AMP + Diphosphate + L-Isoleucyl-tRNA(Ile) (R03656, EC 6.1.1.5). Catalysed by isoleucyl-tRNA synthetase: ileS (NARRFE1_00650).
  L-Leucine => L-Leucyl-tRNA. ATP + L-Leucine + tRNA(Leu) <=> AMP + Diphosphate + L-Leucyl-tRNA (R03657, EC 6.1.1.4). Catalysed by leucyl-tRNA synthetase: leuS (NARRFE1_00940).
  L-Lysine => L-Lysyl-tRNA. ATP + L-Lysine + tRNA(Lys) <=> AMP + Diphosphate + L-Lysyl-tRNA (R03658, EC 6.1.1.6). Catalysed by lysyl-tRNA synthetase, class II: lysS (NARRFE1_00040).
  L-Methionine => L-Methionyl-tRNA. ATP + L-Methionine + tRNA(Met) <=> AMP + Diphosphate + L-Methionyl-tRNA (R03659, EC 6.1.1.10). Catalysed by methionyl-tRNA synthetase: metG (NARRFE1_02210).
  L-Methionyl-tRNA + 10-Formyltetrahydrofolate <=> Tetrahydrofolate + N-Formylmethionyl-tRNA (R03940, EC 2.1.2.9). Catalysed by methionyl-tRNA formyltransferase: fmt (NARRFE1_01830).
  L-Phenylalanine => L-Phenylalanyl-tRNA(Phe). ATP + L-Phenylalanine + tRNA(Phe) <=> AMP + Diphosphate + L-Phenylalanyl-tRNA(Phe) (R03660, EC 6.1.1.20). Catalysed by phenylalanyl-tRNA synthetase alpha chain: pheS (NARRFE1_01890); phenylalanyl-tRNA synthetase beta chain: pheT (NARRFE1_01880).
  L-Proline => L-Prolyl-tRNA(Pro). ATP + L-Proline + tRNA(Pro) <=> AMP + Diphosphate + L-Prolyl-tRNA(Pro) (R03661, EC 6.1.1.15). Catalysed by prolyl-tRNA synthetase: proS (NARRFE1_00290).
  L-Serine => L-Seryl-tRNA(Ser). ATP + L-Serine + tRNA(Ser) <=> AMP + Diphosphate + L-Seryl-tRNA(Ser) (R03662, EC 6.1.1.11). Catalysed by seryl-tRNA synthetase: serS (NARRFE1_00080).
  L-Threonine => L-Threonyl-tRNA(Thr). ATP + L-Threonine + tRNA(Thr) <=> AMP + Diphosphate + L-Threonyl-tRNA(Thr) (R03663, EC 6.1.1.3). Catalysed by threonyl-tRNA synthetase: thrS (NARRFE1_01930).
  L-Tryptophan => L-Tryptophanyl-tRNA(Trp). ATP + L-Tryptophan + tRNA(Trp) <=> AMP + Diphosphate + L-Tryptophanyl-tRNA(Trp) (R03664, EC 6.1.1.2). Catalysed by tryptophanyl-tRNA synthetase: trpS (NARRFE1_00800).
  L-Valine => L-Valyl-tRNA(Val). ATP + L-Valine + tRNA(Val) <=> AMP + Diphosphate + L-Valyl-tRNA(Val) (R03665, EC 6.1.1.9). Catalysed by valyl-tRNA synthetase: valS (NARRFE1_00740).
  L-Aspartate => L-Aspartyl-tRNA(Asp). tRNA(Asp) + L-Aspartate + ATP <=> L-Aspartyl-tRNA(Asp) + Diphosphate + AMP (R05577, EC 6.1.1.12). Catalysed by aspartyl-tRNA synthetase: aspS (NARRFE1_02130).
  L-Glutamate => L-Glutamyl-tRNA(Glu). tRNA(Glu) + L-Glutamate + ATP <=> L-Glutamyl-tRNA(Glu) + Diphosphate + AMP (R05578, EC 6.1.1.17). Catalysed by glutamyl-tRNA synthetase: gltX (NARRFE1_00580).
  L-Serine => L-Seryl-tRNA(Sec). ATP + L-Serine + tRNA(Sec) <=> AMP + Diphosphate + L-Seryl-tRNA(Sec) (R08218, EC 6.1.1.11). Catalysed by seryl-tRNA synthetase: serS.

The pathway described above: Aminoacyl-tRNA biosynthesis - Endosymbiont of Rhynchophorus ferrugineus
KEGG pathway eor00970
Class: Genetic Information Processing > Translation
